One subsystem of EMBL GEMs Clostridium cadaveris AGR2141, a genome-scale metabolic model of Clostridium cadaveris AGR2141: 6 reactions and 9 genes.
The model file names no subsystems; reactions are grouped by the subsystem or pathway that their identifiers have in BiGG, VMH, KEGG or MetaCyc, so a group may be only a fragment of its pathway.

1. Quinon:iron(III) oxidoreductase
   2 Fe3+ [extracellular space] + Ubiquinol [cytosol] -> 2 Fe2+ [extracellular space] + 2 H+ [extracellular space] + Ubiquinone [cytosol]

2. Ferredoxin NADH linked hydrogenase
   3 H+ + Nicotinamide adenine dinucleotide - reduced + Ferredoxin (reduced form 4:2) -> 2 H2 + Nicotinamide adenine dinucleotide + Ferredoxin (oxidized form 4:2)  (cytosol)
   Genes: KQH81_RS03985 [WP_027637393_1] and KQH81_RS17260 [WP_027639457_1] and WP_051196128.1

3. NAD:FAD oxidoreductase
   Flavin adenine dinucleotide reduced + 2 Nicotinamide adenine dinucleotide + Ferredoxin (reduced form 4:2) <-> Flavin adenine dinucleotide oxidized + 2 Nicotinamide adenine dinucleotide - reduced + Ferredoxin (oxidized form 4:2)  (cytosol)
   Genes: WP_027637640.1 and WP_027637641.1

4. NADH dehydrogenase
   3 H+ [cytosol] + Nicotinamide adenine dinucleotide - reduced [cytosol] + Ubiquinone [cytosol] -> Nicotinamide adenine dinucleotide [cytosol] + 2 H+ [extracellular space] + Ubiquinol [cytosol]
   Genes: KQH81_RS03985 [WP_027637393_1] or WP_027637394.1

5. Rubredoxin oxidoreductase
   Nicotinamide adenine dinucleotide - reduced + 2 Rubredoxin oxidized -> H+ + Nicotinamide adenine dinucleotide + 2 Rubredoxin reduced  (cytosol)
   Genes: KQH81_RS05285 [WP_027638883_1] and WP_027639026.1

6. Rubredoxin oxygen reductase
   4 H+ + O2 + 4 Rubredoxin reduced -> 2 H2O + 4 Rubredoxin oxidized  (cytosol)
   Genes: KQH81_RS02930 [WP_027637540_1] and KQH81_RS05285 [WP_027638883_1]

Genes: KQH81_RS03985, KQH81_RS17260, WP_051196128.1, WP_027637640.1, WP_027637641.1, WP_027637394.1, KQH81_RS05285, WP_027639026.1, KQH81_RS02930

Subsystem: Energy Metabolism